A KEGG organism pathway
Organism: Acinetobacter baumannii D1279779 (Prokaryotes > Bacteria > other Gammaproteobacteria > Acinetobacter)
The steps and any description are KEGG's general ones. This genome's genes are matched to them by orthology.

Reactions
  Long-chain acyl-CoA => Long-chain aldehyde. Long-chain aldehyde + CoA + NADP+ <=> Long-chain acyl-CoA + NADPH + H+ (R02620, EC 1.2.1.-). Catalysed by fatty acyl-CoA reductase: acr1 (ABD1_31060).
  Long-chain acyl-CoA + Primary alcohol => Wax ester. Long-chain acyl-CoA + Long-chain alcohol <=> CoA + Wax ester (R13459, EC 2.3.1.75). Catalysed by wax synthase / diacylglycerol O-acyltransferase: wax-dgaT (ABD1_27220).

The pathway described above: Cutin, suberine and wax biosynthesis - Acinetobacter baumannii D1279779
KEGG pathway abad00073
Class: Metabolism > Lipid metabolism
